A KEGG organism pathway
Organism: Rickettsia rickettsii Brazil (Prokaryotes > Bacteria > Alphaproteobacteria > Rickettsia)
Projected from a reference pathway through KEGG orthologs, so not all of it need apply to this organism.

Reaction sequence 1
1) Oxaloacetate + Acetyl-CoA => Citrate. Citrate + CoA <=> Acetyl-CoA + H2O + Oxaloacetate (R00351, EC 2.3.3.1). Catalysed by citrate synthase: gltA (RPN_07230).
2) Citrate => Isocitrate. Citrate <=> cis-Aconitate + H2O (R01325, EC 4.2.1.3). Catalysed by aconitate hydratase A / 2-methylisocitrate dehydratase: RPN_00255. Then: Isocitrate <=> cis-Aconitate + H2O (R01900, EC 4.2.1.3). Catalysed by aconitate hydratase A / 2-methylisocitrate dehydratase: RPN_00255. Alternatively: Citrate <=> Isocitrate (R01324, EC 4.2.1.3). Catalysed by aconitate hydratase A / 2-methylisocitrate dehydratase: RPN_00255.
3) Isocitrate => 2-Oxoglutarate. Isocitrate + NADP+ <=> Oxalosuccinate + NADPH + H+ (R01899, EC 1.1.1.42). Catalysed by isocitrate dehydrogenase: RPN_04905. Then: Oxalosuccinate <=> 2-Oxoglutarate + CO2 (R00268, EC 1.1.1.42). Catalysed by isocitrate dehydrogenase: RPN_04905. Alternatively: Isocitrate + NADP+ <=> 2-Oxoglutarate + CO2 + NADPH + H+ (R00267, EC 1.1.1.42). Catalysed by isocitrate dehydrogenase: RPN_04905.

Reaction sequence 2 (genes listed for only part of it)
1) L-Aspartate => 4-Phospho-L-aspartate. ATP + L-Aspartate <=> ADP + 4-Phospho-L-aspartate (R00480, EC 2.7.2.4). Catalysed by aspartate kinase: RPN_00595.
2) 4-Phospho-L-aspartate => L-Aspartate 4-semialdehyde. L-Aspartate 4-semialdehyde + Orthophosphate + NADP+ <=> 4-Phospho-L-aspartate + NADPH + H+ (R02291, EC 1.2.1.11). Catalysed by aspartate-semialdehyde dehydrogenase: RPN_04490.
3) L-Aspartate 4-semialdehyde => (2S,4S)-4-Hydroxy-2,3,4,5-tetrahydrodipicolinate. L-Aspartate 4-semialdehyde + Pyruvate <=> (2S,4S)-4-Hydroxy-2,3,4,5-tetrahydrodipicolinate + H2O (R10147, EC 4.3.3.7). Catalysed by 4-hydroxy-tetrahydrodipicolinate synthase: RPN_03575.
4) (2S,4S)-4-Hydroxy-2,3,4,5-tetrahydrodipicolinate => 2,3,4,5-Tetrahydrodipicolinate. 2,3,4,5-Tetrahydrodipicolinate + NAD+ + H2O <=> (2S,4S)-4-Hydroxy-2,3,4,5-tetrahydrodipicolinate + NADH + H+ (R04198, EC 1.17.1.8). Catalysed by 4-hydroxy-tetrahydrodipicolinate reductase: RPN_05825. Alternatively: 2,3,4,5-Tetrahydrodipicolinate + NADP+ + H2O <=> (2S,4S)-4-Hydroxy-2,3,4,5-tetrahydrodipicolinate + NADPH + H+ (R04199, EC 1.17.1.8). Catalysed by 4-hydroxy-tetrahydrodipicolinate reductase: RPN_05825.
5) 2,3,4,5-Tetrahydrodipicolinate => N-Succinyl-2-L-amino-6-oxoheptanedioate. Succinyl-CoA + 2,3,4,5-Tetrahydrodipicolinate + H2O <=> CoA + N-Succinyl-2-L-amino-6-oxoheptanedioate (R04365, EC 2.3.1.117). Catalysed by 2,3,4,5-tetrahydropyridine-2,6-dicarboxylate N-succinyltransferase: dapD (RPN_05520).
6) N-Succinyl-2-L-amino-6-oxoheptanedioate => N-Succinyl-LL-2,6-diaminoheptanedioate. Reaction R04475. No gene is listed for this step.
7) N-Succinyl-LL-2,6-diaminoheptanedioate => LL-2,6-Diaminoheptanedioate. N-Succinyl-LL-2,6-diaminoheptanedioate + H2O <=> Succinate + LL-2,6-Diaminoheptanedioate (R02734, EC 3.5.1.18). Catalysed by succinyl-diaminopimelate desuccinylase: RPN_07010.
8) LL-2,6-Diaminoheptanedioate <=> meso-2,6-Diaminoheptanedioate (R02735, EC 5.1.1.7). Catalysed by diaminopimelate epimerase: dapF (RPN_03660).
9) meso-2,6-Diaminoheptanedioate => L-Lysine. Reaction R00451. No gene is listed for this step.

Further reactions
* 3-Methyl-2-oxobutanoic acid <=> L-Valine. L-Valine + 2-Oxoglutarate <=> 3-Methyl-2-oxobutanoic acid + L-Glutamate (R01214, EC 2.6.1.42). Catalysed by branched-chain amino acid aminotransferase: RPN_03580.
* (S)-3-Methyl-2-oxopentanoic acid <=> L-Isoleucine. L-Isoleucine + 2-Oxoglutarate <=> (S)-3-Methyl-2-oxopentanoic acid + L-Glutamate (R02199, EC 2.6.1.42). Catalysed by branched-chain amino acid aminotransferase: RPN_03580.
* N-Acetyl-L-glutamate => N-Acetyl-L-glutamate 5-phosphate. ATP + N-Acetyl-L-glutamate <=> ADP + N-Acetyl-L-glutamate 5-phosphate (R02649, EC 2.7.2.8). Catalysed by acetylglutamate kinase: RPN_06100.
* D-Ribulose 5-phosphate <=> D-Ribose 5-phosphate. D-Ribose 5-phosphate <=> D-Ribulose 5-phosphate (R01056, EC 5.3.1.6). Catalysed by ribose 5-phosphate isomerase B: RPN_04635.
* Phenylpyruvate => L-Phenylalanine. L-Phenylalanine + 2-Oxoglutarate <=> Phenylpyruvate + L-Glutamate (R00694, EC 2.6.1.1). Catalysed by aspartate aminotransferase: RPN_06205.
* 3-(4-Hydroxyphenyl)pyruvate => L-Tyrosine. L-Tyrosine + 2-Oxoglutarate <=> 3-(4-Hydroxyphenyl)pyruvate + L-Glutamate (R00734, EC 2.6.1.1). Catalysed by aspartate aminotransferase: RPN_06205.
* L-Aspartate <=> Oxaloacetate. L-Aspartate + 2-Oxoglutarate <=> Oxaloacetate + L-Glutamate (R00355, EC 2.6.1.1). Catalysed by aspartate aminotransferase: RPN_06205.
* L-Glutamate => L-Glutamine. ATP + L-Glutamate + Ammonia <=> ADP + Orthophosphate + L-Glutamine (R00253, EC 6.3.1.2). Catalysed by glutamine synthetase: RPN_03140.
* Glycine <=> L-Serine. 5,10-Methylenetetrahydrofolate + Glycine + H2O <=> Tetrahydrofolate + L-Serine (R00945, EC 2.1.2.1). Catalysed by glycine hydroxymethyltransferase: glyA (RPN_00685).
* L-Leucine <=> 4-Methyl-2-oxopentanoate. L-Leucine + 2-Oxoglutarate <=> 4-Methyl-2-oxopentanoate + L-Glutamate (R01090, EC 2.6.1.42). Catalysed by branched-chain amino acid aminotransferase: RPN_03580.

Name of this pathway: Biosynthesis of amino acids - Rickettsia rickettsii Brazil
KEGG pathway rrb01230
Class: Pathway map

This map presents a modular architecture of the biosynthesis pathways of twenty amino acids, which may be viewed as consisting of the core part and its extensions. The core part is the KEGG module for conversion of three-carbon compounds from glyceraldehyde-3P to pyruvate, together with the pathways around serine and glycine. This KEGG module is the most conserved one in the KEGG MODULE database and is found in almost all the completely sequenced genomes. The extensions are the pathways containing the reaction modules RM001, RM033, RM032, and RM002 for biosynthesis of branched-chain amino acids (left) and basic amino acids (bottom), and the pathways for biosynthesis of histidine and aromatic amino acids (top right). It is interesting to note that the so-called essential amino acids that cannot be synthesized in human and other organisms generally appear in these extensions. Furthermore, the bottom extension of basic amino acids appears to be most divergent containing multiple pathways for lysine biosynthesis and multiple gene sets for arginine biosynthesis.

Modules complete in this genome
* Citrate cycle, first carbon oxidation, oxaloacetate => 2-oxoglutarate (M00010)
